aromatic biogenic amine degradation (bacteria) in an organism or community that the file does not name
Subsystem of B_fragilis_NCTC9343 (cumbof/muODE), a genome-scale metabolic model of an organism or community that the file does not name. It holds 43 reactions and 1 gene.

1. 2,5-dioxopentanoate:NADP+ 5-oxidoreductase (rxn00196_c0), EC 1.2.1.3
   H2O + NADP + 2,5-Dioxopentanoate ⇌ 2 H+ + NADPH + 2-Oxoglutarate  (cytosol)
   KEGG R00264; MetaNetX MNXR106443

2. Acetaldehyde:NAD+ oxidoreductase (rxn00506_c0), EC 1.2.1.3
   H2O + NAD + Acetaldehyde → 2 H+ + NADH + Acetate  (cytosol)
   KEGG R00710; MetaNetX MNXR95749

3. 3-aminopropanal:NAD+ oxidoreductase (rxn00653_c0), EC 1.2.1.3
   2 H+ + NADH + beta-Alanine ⇌ H2O + NAD + 3-Aminopropanal  (cytosol)
   KEGG R00904; MetaNetX MNXR95748

4. D-Glyceraldehyde:NAD+ oxidoreductase (rxn01286_c0), EC 1.2.1.3
   H2O + NAD + D-Glyceraldehyde → 2 H+ + NADH + Glycerate  (cytosol)
   KEGG R01752; MetaNetX MNXR100310

5. 4-Aminobutyraldehyde:NAD+ oxidoreductase (rxn01459_c0), EC 1.2.1.3
   H2O + NADP + 4-Aminobutanal → 2 H+ + NADPH + GABA  (cytosol)
   KEGG R01986; MetaNetX MNXR94991

6. Tryptamine:oxygen oxidoreductase(deaminating)(flavin-containing) (rxn01564_c0), EC 1.4.3.4
   H2O + O2 + Tryptamine → H2O2 + NH3 + Indoleacetaldehyde  (cytosol)
   Genes: NC_003228_3_1288
   KEGG R02173; MetaNetX MNXR104952

7. Indole-3-acetaldehyde:NAD+ oxidoreductase (rxn01937_c0), EC 1.2.1.3
   H2O + NAD + Indoleacetaldehyde ⇌ 2 H+ + NADH + Indoleacetate  (cytosol)
   KEGG R02678; MetaNetX MNXR95744

8. Tyramine:oxygen oxidoreductase(deaminating)(flavin-containing) (rxn01715_c0), EC 1.4.3.4
   H2O + O2 + Tyramine → H2O2 + NH3 + 4-Hydroxyphenylacetaldehyde  (cytosol)
   Genes: NC_003228_3_1288
   KEGG R02382; MetaNetX MNXR104996

9. Aminoacetone:oxygen oxidoreductase(deaminating)(flavin-containing) (rxn01833_c0), EC 1.4.3.4
   H2O + O2 + Aminoacetone → H2O2 + NH3 + 2-Oxopropanal  (cytosol)
   Genes: NC_003228_3_1288
   KEGG R02529; MetaNetX MNXR95149

10. ALDEHYDE DEHYDROGENASE (rxn38862_c0), EC 1.2.1.3
   H2O + NAD + 2-Oxopropanal → Pyruvate + 2 H+ + NADH  (cytosol)

11. 4-[(1R)-2-Amino-1-hydroxyethyl]-1,2-benzenediol:oxygen oxidoreductase(deaminating)(flavin-containing) (rxn01836_c0), EC 1.4.3.4
   H2O + O2 + Arterenol → H2O2 + NH3 + 3,4-Dihydroxymandelaldehyde  (cytosol)
   Genes: NC_003228_3_1288
   KEGG R02532; MetaNetX MNXR94988

12. 3,4-Dihydroxymandelaldehyde:NAD+ oxidoreductase (rxn03335_c0), EC 1.2.1.3
   H2O + NAD + 3,4-Dihydroxymandelaldehyde ⇌ 2 H+ + NADH + Dihydroxymandelic acid  (cytosol)
   KEGG R04882; MetaNetX MNXR109188

13. 4-aminobutanal:NAD+ 1-oxidoreductase (rxn01851_c0), EC 1.2.1.3
   H2O + NAD + 4-Aminobutanal → 2 H+ + NADH + GABA  (cytosol)
   KEGG R02549; MetaNetX MNXR95191

14. Phenethylamine:oxygen oxidoreductase (deaminating) (rxn01903_c0), EC 1.4.3.4
   H2O + O2 + Phenethylamine → H2O2 + NH3 + alpha-Tolualdehyde  (cytosol)
   Genes: NC_003228_3_1288
   KEGG R02613; MetaNetX MNXR102461

15. 5-Hydroxytryptamine:oxygen oxidoreductase(deaminating)(flavin-containing) (rxn02081_c0), EC 1.4.3.4
   H2O + O2 + Serotonin → H2O2 + NH3 + 5-Hydroxyindoleacetaldehyde  (cytosol)
   Genes: NC_003228_3_1288
   KEGG R02908; MetaNetX MNXR95082

16. 5-Hydroxyindoleacetaldehyde:NAD+ oxidoreductase (rxn03354_c0), EC 1.2.1.3
   H2O + NAD + 5-Hydroxyindoleacetaldehyde ⇌ 2 H+ + NADH + 5-Hydroxyindoleacetate  (cytosol)
   KEGG R04903; MetaNetX MNXR109205

17. 4-[(1R)-1-Hydroxy-2-(methylamino)ethyl]-1,2-benzenediol:oxygen oxidoreductase(deaminating)(flavin-containing) (rxn02087_c0), EC 1.4.3.4
   H2O + O2 + L-Adrenaline → H2O2 + 3,4-Dihydroxymandelaldehyde + Methanamine  (cytosol)
   Genes: NC_003228_3_1288
   KEGG R02919; MetaNetX MNXR107825

18. 2-Propyn-1-al:NAD+ oxidoreductase (rxn02106_c0), EC 1.2.1.3
   H2O + NAD + 2-Propyn-1-al ⇌ 2 H+ + NADH + Propynoate  (cytosol)
   KEGG R02940; MetaNetX MNXR107839

19. D-Glucuronolactone:NAD+ oxidoreductase (rxn02122_c0), EC 1.2.1.3
   2 H2O + NAD + Glucurone → 3 H+ + NADH + D-Glucarate  (cytosol)
   KEGG R02957; MetaNetX MNXR95753

20. 4-Trimethylammoniobutanal:NAD+ 1-oxidoreductase (rxn02350_c0), EC 1.2.1.3
   H2O + NAD + 4-Trimethylammoniobutanal ⇌ 2 H+ + NADH + gamma-butyrobetaine  (cytosol)
   KEGG R03283; MetaNetX MNXR108074

21. (S)-Methylmalonate semialdehyde:NAD+ oxidoreductase (rxn02729_c0), EC 1.2.1.3
   H2O + NAD + 3-Oxo-2-methylpropanoate ⇌ 2 H+ + NADH + Methylmalonate  (cytosol)

22. N-Acetylputrescine:oxygen oxidoreductase(deaminating)(flavin-containing) (rxn02826_c0), EC 1.4.3.4
   H2O + O2 + N-Acetylputrescine → H2O2 + NH3 + N4-Acetylaminobutanal  (cytosol)
   Genes: NC_003228_3_1288
   KEGG R04025; MetaNetX MNXR95900

23. N4-Acetylaminobutanal:NAD+ oxidoreductase (rxn03423_c0), EC 1.2.1.3
   H2O + NAD + N4-Acetylaminobutanal ⇌ 2 H+ + NADH + 4-Acetamidobutanoate  (cytosol)
   KEGG R05050; MetaNetX MNXR101805

24. Imidazole acetaldehyde:NAD+ oxidoreductase (rxn02853_c0), EC 1.2.1.3
   H2O + NAD + Imidazole acetaldehyde ⇌ 2 H+ + NADH + 4-Imidazoleacetate  (cytosol)
   KEGG R04065; MetaNetX MNXR95745

25. 4-(2-Aminoethyl)-1,2-benzenediol:oxygen oxidoreductase(deaminating)(flavin-containing) (rxn02993_c0), EC 1.4.3.4
   H2O + O2 + Dopamine → H2O2 + NH3 + Protocatechuatealdehyde  (cytosol)
   Genes: NC_003228_3_1288
   KEGG R04300; MetaNetX MNXR94989

26. 3,4-Dihydroxyphenylacetaldehyde:NAD+ oxidoreductase (rxn02364_c0), EC 1.2.1.3
   H2O + NAD + Protocatechuatealdehyde ⇌ 2 H+ + NADH + Homoprotocatechuate  (cytosol)
   KEGG R03300; MetaNetX MNXR94831

27. 3alpha,7alpha-Dihydroxy-5beta-cholestan-26-al:NAD+ oxidoreductase (rxn03106_c0), EC 1.2.1.3
   H2O + NAD + 3alpha,7alpha-Dihydroxy-5beta-cholestan-26-al ⇌ 2 H+ + NADH + 3alpha,7alpha-Dihydroxy-5beta-cholestanate  (cytosol)
   KEGG R04506; MetaNetX MNXR108934

28. N-Methylhistamine:oxygen oxidoreductase (deaminating) (copper-containing) (rxn03195_c0), EC 1.4.3.4
   H2O + O2 + 3-Methylhistamine → H2O2 + NH3 + Methylimidazoleacetaldehyde  (cytosol)
   Genes: NC_003228_3_1288
   KEGG R04674; MetaNetX MNXR109037

29. 3-Methoxytyramine:oxygen oxidoreductase (deaminating) (copper-containing) (rxn03342_c0), EC 1.4.3.4
   H2O + O2 + 3-Methoxytyramine → H2O2 + NH3 + 3-Methoxy-4-hydroxyphenylacetaldehyde  (cytosol)
   Genes: NC_003228_3_1288
   KEGG R04890; MetaNetX MNXR94931

30. L-Normetanephrine:oxygen oxidoreductase (deaminating) (copper-containing) (rxn03345_c0), EC 1.4.3.4
   H2O + O2 + L-Normetanephrine → H2O2 + NH3 + 3-Methoxy-4-hydroxyphenylglycolaldehyde  (cytosol)
   Genes: NC_003228_3_1288
   KEGG R04893; MetaNetX MNXR109198

31. 3-Methoxy-4-hydroxyphenylglycolaldehyde:NAD+ oxidoreductase (rxn03343_c0), EC 1.2.1.3
   H2O + NAD + 3-Methoxy-4-hydroxyphenylglycolaldehyde ⇌ 2 H+ + NADH + Vanillylmandelic acid  (cytosol)
   KEGG R04891; MetaNetX MNXR109196

32. L-Metanephrine:oxygen oxidoreductase (deaminating) (flavin-containing) (rxn03346_c0), EC 1.4.3.4
   H2O + O2 + L-Metanephrine → H2O2 + Methanamine + 3-Methoxy-4-hydroxyphenylglycolaldehyde  (cytosol)
   Genes: NC_003228_3_1288
   KEGG R04894; MetaNetX MNXR109199

33. 3-Hydroxykynurenamine:oxygen oxidoreductase(deaminating)(flavin-containing) (rxn03358_c0), EC 1.4.3.4
   O2 + 3-Hydroxykynurenamine → H2O2 + NH3 + Quinoline-4,8-diol  (cytosol)
   Genes: NC_003228_3_1288
   KEGG R04907; MetaNetX MNXR94907

34. 5-Hydroxykynurenamine:oxygen oxidoreductase(deaminating)(flavin-containing) (rxn03359_c0), EC 1.4.3.4
   O2 + 5-Hydroxykynurenamine → H2O2 + NH3 + Quinoline-4,6-diol  (cytosol)
   Genes: NC_003228_3_1288

35. Chloroacetaldehyde:NAD+ oxidoreductase (rxn03598_c0), EC 1.2.1.3
   H2O + NAD + 2-Chloroethanal ⇌ 2 H+ + NADH + Chloroacetic acid  (cytosol)
   KEGG R05286; MetaNetX MNXR109457

36. Aldehyde:NAD+ oxidoreductase (rxn04234_c0), EC 1.2.1.3
   H2O + NAD + Perillaldehyde ⇌ 2 H+ + NADH + Perillic acid  (cytosol)
   KEGG R06366; MetaNetX MNXR110183

37. 1-octanal dehydrogenase (NAD+) (rxn09975_c0), EC 1.2.1.3
   H2O + NAD + octanal ⇌ 2 H+ + NADH + octanoate  (cytosol)
   MetaNetX MNXR95760

38. fatty aldehyde dehydrogenase (rxn19124_c0), EC 1.2.1.3
   H2O + NAD + 1-Octanal ⇌ 2 H+ + NADH + octanoate  (cytosol)

39. didemethylcitalopram:oxygen oxidoreductase(deaminating)(flavin-containing) (rxn11875_c0), EC 1.4.3.4
   H2O + O2 + Didemethylcitalopram → H2O2 + NH3 + Citalopram aldehyde  (cytosol)
   Genes: NC_003228_3_1288
   KEGG R08348; MetaNetX MNXR97217

40. Citalopram:oxygen oxidoreductase(deaminating)(flavin-containing) (rxn12038_c0), EC 1.4.3.4
   H2O + O2 + Citalopram → H2O2 + Citalopram aldehyde + (CH3)2NH  (cytosol)
   Genes: NC_003228_3_1288
   KEGG R08346; MetaNetX MNXR111897

41. Demethylcitalopram:oxygen oxidoreductase(deaminating)(flavin-containing) (rxn12039_c0), EC 1.4.3.4
   H2O + O2 + Demethylcitalopram → H2O2 + Methanamine + Citalopram aldehyde  (cytosol)
   Genes: NC_003228_3_1288
   KEGG R08347; MetaNetX MNXR111898

42. aldehyde dehydrogenase, putative / antiquitin, putative (rxn31363_c0), EC 1.2.1.3
   H2O + NADP + Acetaldehyde → 2 H+ + NADPH + Acetate  (cytosol)

43. 3-Butyn-1-al:NAD+ oxidoreductase (rxn33160_c0), EC 1.2.1.3
   H2O + NAD + 3-Butyn-1-al ⇌ 2 H+ + NADH + 3-Butynoate  (cytosol)